Cardiolipin Biosynthesis CL(a-13:0/i-13:0/i-20:0/25:0) (PW588521)

Organism: Bos taurus
Category: Metabolic
Propagated by homology from PW387278

Summary
Cardiolipin (CL) is an important component of the inner mitochondrial membrane where it constitutes about 20% of the total lipid composition. It is essential for the optimal function of numerous enzymes that are involved in mitochondrial energy metabolism (Wikipedia). Cardiolipin biosynthesis occurs mainly in the mitochondria, but there also exists an alternative synthesis route for CDP-diacylglycerol that takes place in the endoplasmic reticulum. This second route may supplement this pathway. All membrane-localized enzymes are coloured dark green in the image. First, dihydroxyacetone phosphate (or glycerone phosphate) from glycolysis is used by the cytosolic enzyme glycerol-3-phosphate dehydrogenase [NAD(+)] to synthesize sn-glycerol 3-phosphate. Second, the mitochondrial outer membrane enzyme glycerol-3-phosphate acyltransferase esterifies an acyl-group to the sn-1 position of sn-glycerol 3-phosphate to form 1-acyl-sn-glycerol 3-phosphate (lysophosphatidic acid or LPA). Third, the enzyme 1-acyl-sn-glycerol-3-phosphate acyltransferase converts LPA into phosphatidic acid (PA or 1,2-diacyl-sn-glycerol 3-phosphate) by esterifying an acyl-group to the sn-2 position of the glycerol backbone. PA is then transferred to the inner mitochondrial membrane to continue cardiolipin synthesis. Fourth, magnesium-dependent phosphatidate cytidylyltransferase catalyzes the conversion of PA into CDP-diacylglycerol. Fifth, CDP-diacylglycerol--glycerol-3-phosphate 3-phosphatidyltransferase synthesizes phosphatidylglycerophosphate (PGP). Sixth, phosphatidylglycerophosphatase and protein-tyrosine phosphatase dephosphorylates PGP to form phosphatidylglycerol (PG). Last, cardiolipin synthase catalyzes the synthesis of cardiolipin by transferring a phosphatidyl group from a second CDP-diacylglycerol to PG. It requires a divalent metal cation cofactor.

Proteins
Glycerol-3-phosphate dehydrogenase [NAD(+)], cytoplasmic (GPD1, Q5EA88); Glycerol-3-phosphate dehydrogenase [NAD(+)], cytoplasmic (GPD1, Q2HJE6); Phosphatidate cytidylyltransferase 2 (CDS2, A0JNC1); CDP-diacylglycerol--glycerol-3-phosphate 3-phosphatidyltransferase, mitochondrial (PGS1, Q2KJ28); Glycerol-3-phosphate acyltransferase; 1-Acyl-sn-glycerol-3-phosphate acyltransferase epsilon; Phosphatidylglycerophosphatase and protein-tyrosine phosphatase 1; Cardiolipin synthase

Genes in the diagram
GPAM, AGPAT4, PTPMT1, CRLS1

Metabolites
Anteisotridecanoyl-CoA; CDP-DG(a-13:0/i-13:0); Coenzyme A; Cytidine monophosphate; Cytidine triphosphate; Dihydroxyacetone phosphate; Glycerol 3-phosphate; Hydrogen Ion; Isotridecanoyl-CoA; LysoPA(a-13:0/0:0); NAD; NADH; PA(a-13:0/i-13:0); PG(16:0/16:0); PGP(a-13:0/i-13:0); Phosphate; Pyrophosphate; Water

Reactions among these elements
1. Dihydroxyacetone phosphate + NADH => Glycerol 3-phosphate + NAD; enzyme: Glycerol-3-phosphate dehydrogenase [NAD(+)], cytoplasmic (GPD1)
2. Anteisotridecanoyl-CoA + Glycerol 3-phosphate => Coenzyme A + LysoPA(a-13:0/0:0); enzyme: Glycerol-3-phosphate acyltransferase
3. LysoPA(a-13:0/0:0) + Isotridecanoyl-CoA => PA(a-13:0/i-13:0) + Coenzyme A; enzyme: 1-Acyl-sn-glycerol-3-phosphate acyltransferase epsilon
4. Cytidine triphosphate + PA(a-13:0/i-13:0) => Pyrophosphate + CDP-DG(a-13:0/i-13:0); enzyme: Phosphatidate cytidylyltransferase 2
5. CDP-DG(a-13:0/i-13:0) + Glycerol 3-phosphate => PGP(a-13:0/i-13:0) + Cytidine monophosphate; enzyme: CDP-diacylglycerol--glycerol-3-phosphate 3-phosphatidyltransferase, mitochondrial